One subsystem of ArabidopsisCoreModel (emilpaulitz/PCM), a genome-scale metabolic model of an organism or community that the file does not name: 3 reactions and 9 genes.

- Malate + NAD+ <=> Oxaloacetate + NADH in the cytosol. Mal dehydrogenase (EC 1.1.1.37), encoded by MDH2 or MDH3 or MDH1.
- ATP + Oxaloacetate => ADP + Phosphoenolpyruvate + CO2 in the cytosol. PEP carboxylase (EC 4.1.1.49), encoded by PCK2 or PCK1.
- Orthophosphate + Oxaloacetate <=> Phosphoenolpyruvate + Bicarbonate in the cytosol. PEP carboxylase (EC 4.1.1.31), encoded by PPC1 or PPC2 or PPC3 or PPC4.

Subsystem: gluconeogenesis